Galactose metabolism in Lactococcus garvieae ATCC 49156
Subsystem of EMBL GEMs Lactococcus garvieae ATCC 49156, a genome-scale metabolic model of Lactococcus garvieae ATCC 49156. It holds 3 reactions and 3 genes.
The model file names no subsystems; reactions are grouped by the subsystem or pathway that their identifiers have in BiGG, VMH, KEGG or MetaCyc, so a group may be only a fragment of its pathway.

- H2O + Lactose-6-phosphate => D-Glucose + D-Galactose 6-phosphate in the cytosol. 6-phospho-beta-galactosidase, encoded by WP_014024636.1.
- D-Galactose 6-phosphate <=> D-Tagatose 6-phosphate in the cytosol. Galactose-6-phosphate isomerase, no gene assigned.
- Alpha-D-Galactose 1-phosphate + H+ + UTP <=> Diphosphate + UDPgalactose in the cytosol. Galactose 1 phosphate uridylyltransferase (EC 2.7.7.64), encoded by WP_014025025.1 or WP_014025380.1.

Genes: WP_014024636.1, WP_014025025.1, WP_014025380.1